erythro-tetrahydrobiopterin biosynthesis I in an organism or community that the file does not name
Subsystem of BH (cumbof/muODE), a genome-scale metabolic model of an organism or community that the file does not name. It holds 5 reactions and 1 gene.

1. GTP 7,8-8,9-dihydrolase (rxn00299_c0), EC 3.5.4.16
   H2O + GTP → 2 H+ + Formate + 7,8-Dihydroneopterin 3'-triphosphate  (cytosol)
   Genes: CP136423_1_2358

2. formamidopyrimidine nucleoside triphosphate amidohydrolase (rxn03419_c0), EC 3.5.4.16
   H2O + Formamidopyrimidine nucleoside triphosphate ⇌ H+ + Formate + 2,5-Diaminopyrimidine nucleoside triphosphate  (cytosol)
   Genes: CP136423_1_2358

3. 2,5-Diaminopyrimidine nucleoside triphosphate mutase (rxn03421_c0), EC 3.5.4.16
   2,5-Diaminopyrimidine nucleoside triphosphate ⇌ 2,5-Diamino-6-(5'-triphosphoryl-3',4'-trihydroxy-2'-oxopentyl)- amino-4-oxopyrimidine  (cytosol)
   Genes: CP136423_1_2358

4. 2-Amino-4-hydroxy-6-(erythro-1,2,3-trihydroxypropyl) dihydropteridine triphosphate hydrolase (rxn03174_c0), EC 3.5.4.16
   2,5-Diamino-6-(5'-triphosphoryl-3',4'-trihydroxy-2'-oxopentyl)- amino-4-oxopyrimidine → H2O + 7,8-Dihydroneopterin 3'-triphosphate  (cytosol)
   Genes: CP136423_1_2358

5. GTP 8,9-hydrolase (rxn00302_c0), EC 3.5.4.16
   H2O + GTP → H+ + Formamidopyrimidine nucleoside triphosphate  (cytosol)
   Genes: CP136423_1_2358